Lactobacillus plantarum subsp. plantarum ATCC 14917 (Tjmoutinho/Lactobacillus): Glycerophospholipid metabolism
Organism: Lactiplantibacillus plantarum subsp. plantarum ATCC 14917 = JCM 1149 = CGMCC 1.2437
10 reactions and 10 genes.
The model file names no subsystems; reactions are grouped by the subsystem or pathway that their identifiers have in BiGG, VMH, KEGG or MetaCyc, so a group may be only a fragment of its pathway.

reaction | equation | compartment | EC | gene rule | PMID
sn-Glycero-3-phosphocholine glycerophosphohydrolase | H2O + Glycerophosphocholine => H+ + Glycerol-3-phosphate + Choline | cytosol | 3.1.4.2, 3.1.4.46 | 525338_._3_._peg_._1937 or 525338_._3_._peg_._2463 or 525338_._3_._peg_._950 | -
sn-Glycerol-3-phosphate:oxygen 2-oxidoreductase | O2 + Glycerol-3-phosphate => H2O2 + Glycerone-phosphate | cytosol | 1.1.3.21 | 525338_._3_._peg_._284 | -
sn-Glycerol-3-phosphate:NADP+ 2-oxidoreductase | NADP + Glycerol-3-phosphate <=> NADPH + H+ + Glycerone-phosphate | cytosol | 1.1.1.94 | 525338_._3_._peg_._1331 or 525338_._3_._peg_._1331 | -
sn-Glycerol-3-phosphate:NAD+ 2-oxidoreductase | NAD + Glycerol-3-phosphate <=> NADH + H+ + Glycerone-phosphate | cytosol | 1.1.1.8, 1.1.1.94 | 525338_._3_._peg_._1331 or 525338_._3_._peg_._1331 | -
Acyl-CoA:glycerone-phosphate O-acyltransferase | Glycerone-phosphate + Acyl-CoA <=> CoA + Acylglycerone phosphate | cytosol | 2.3.1.42 | 525338_._3_._peg_._985 | -
sn-Glycero-3-phosphoethanolamine glycerophosphohydrolase | H2O + Glycerophosphoethanolamine <=> H+ + Glycerol-3-phosphate + Aminoethanol | cytosol | 3.1.4.2, 3.1.4.46 | 525338_._3_._peg_._1937 or 525338_._3_._peg_._2463 or 525338_._3_._peg_._950 | -
CTP:sn-glycerol-3-phosphate cytidylyltransferase | CTP + Glycerol-3-phosphate <=> PPi + CDPglycerol | cytosol | 2.7.7.39 | 525338_._3_._peg_._891 | -
ethanolamine ammonia-lyase (acetaldehyde-forming) | Aminoethanol <=> NH3 + Acetaldehyde | cytosol | 4.3.1.7 | 525338_._3_._peg_._2602 | -
ATP:choline phosphotransferase | ATP + Choline <=> ADP + H+ + Phosphocholine | cytosol | 2.7.1.32 | 525338_._3_._peg_._2327 | -
CTP:ethanolamine-phosphate cytidylyltransferase | CTP + Phosphoethanolamine <=> PPi + CDPethanolamine | cytosol | 2.7.7.14 | 525338_._3_._peg_._2504 | -